One subsystem of lane122s000601_bin.10.s (franciscozorrilla/soil_auxo), a genome-scale metabolic model of an organism or community that the file does not name: 10 reactions and 9 genes.
The model file names no subsystems; reactions are grouped by the subsystem or pathway that their identifiers have in BiGG, VMH, KEGG or MetaCyc, so a group may be only a fragment of its pathway.

- Trans-2-Methylbut-2-enoyl-CoA + H2O => (S)-3-Hydroxy-2-methylbutyryl-CoA in the cytosol. 2 Methylprop 2 enoyl CoA  2 Methylbut 2 enoyl CoA (EC 4.2.1.17), no gene assigned.
- (S)-3-Hydroxy-2-methylbutyryl-CoA + NAD+ <=> 2-Methyl-3-acetoacetyl-CoA + H+ + NADH in the cytosol. 3 hydroxyacyl CoA dehydrogenase  2 Methylacetoacetyl CoA (EC 1.1.1.178, 1.1.1.35), encoded by NODE_151_length_9998_cov_2_705272_6.
- 2-Methyl-3-acetoacetyl-CoA + CoA => Acetyl-CoA + Propanoyl-CoA in the cytosol. 2-Methylacetyl-CoA thiolase (EC 2.3.1.16, 2.3.1.9), encoded by NODE_151_length_9998_cov_2_705272_8.
- 3-Methylbut-2-enoyl-CoA + ATP + Bicarbonate => 3-Methylglutaconyl-CoA + ADP + H+ + Phosphate in the cytosol. Methylcrotonoyl-CoA carboxylase (EC 6.4.1.4), encoded by NODE_18_length_31807_cov_2_661645_24 and NODE_72_length_17587_cov_1_736037_15.
- 3-Methylglutaconyl-CoA + H2O <=> Hydroxymethylglutaryl CoA in the cytosol. Methylglutaconyl-CoA hydratase (EC 4.2.1.18), encoded by NODE_1_length_68434_cov_3_110098_35.
- 4-Methyl-2-oxopentanoate + CoA + NAD+ <=> CO2 + Isovaleryl-CoA + NADH in the cytosol. 2-oxoisovalerate dehydrogenase (acylating; 4-methyl-2-oxopentaoate) (EC 1.2.1.25), encoded by NODE_2_length_62856_cov_2_451966_46 or (NODE_138_length_10534_cov_2_724013_8 and NODE_28_length_27606_cov_2_894766_3 and NODE_5_length_51679_cov_2_479051_40).
- 3-Methyl-2-oxobutanoate + CoA + NAD+ => CO2 + Isobutyryl-CoA + NADH in the cytosol. 2-oxoisovalerate dehydrogenase (acylating; 3-methyl-2-oxobutanoate) (EC 1.2.1.25), encoded by NODE_2_length_62856_cov_2_451966_46 or (NODE_138_length_10534_cov_2_724013_8 and NODE_28_length_27606_cov_2_894766_3 and NODE_5_length_51679_cov_2_479051_40).
- FAD + Isobutyryl-CoA <=> 2-Methylprop-2-enoyl-CoA + FADH2 in the cytosol. R02661, no gene assigned.
- 2-Methylprop-2-enoyl-CoA + H2O => (S)-3-Hydroxyisobutyryl-CoA in the cytosol. 3-hydroxyacyl-CoA dehydratase (3-hydroxyisobutyryl-CoA) (mitochondria) (EC 4.2.1.17), no gene assigned.
- (S)-3-Methyl-2-oxopentanoate + CoA + NAD+ => 2-Methylbutanoyl-CoA + CO2 + NADH in the cytosol. 2-oxoisovalerate dehydrogenase (acylating; 3-methyl-2-oxopentanoate) (EC 1.2.1.25), encoded by NODE_2_length_62856_cov_2_451966_46 or (NODE_138_length_10534_cov_2_724013_8 and NODE_28_length_27606_cov_2_894766_3 and NODE_5_length_51679_cov_2_479051_40).

Subsystem: Valine, leucine and isoleucine degradation